One subsystem of RU47_model (JuanJ092/RU47-modelos), a genome-scale metabolic model of an organism or community that the file does not name: 7 reactions and 5 genes.
The model file names no subsystems; reactions are grouped by the subsystem or pathway that their identifiers have in BiGG, VMH, KEGG or MetaCyc, so a group may be only a fragment of its pathway.

1. Fatty acid  CoA ligase  hexadecanoate, EC 6.2.1.3
   ATP + CoA + Hexadecanoate (n-C16:0) -> AMP + Palmitoyl-CoA (n-C16:0CoA) + Diphosphate  (cytosol)
   Genes: WP_090454593.1 or WP_090454886.1 or WP_090457269.1 or WP_090457395.1 or WP_090457397.1

2. Fatty acid  CoA ligase  hexadecenoate
   ATP + CoA + Hexadecenoate (n-C16:1) -> AMP + Hexadecenoyl-CoA (n-C16:1CoA) + Diphosphate  (cytosol)
   Genes: WP_090454593.1 or WP_090454886.1 or WP_090457269.1 or WP_090457395.1 or WP_090457397.1

3. Fatty acid  CoA ligase  octadecanoate, EC 6.2.1.3
   ATP + CoA + Octadecanoate (n-C18:0) -> AMP + Diphosphate + Stearoyl-CoA (n-C18:0CoA)  (cytosol)
   Genes: WP_090457269.1 or WP_090457395.1 or WP_090457397.1

4. Fatty acid  CoA ligase  octadecenoate
   ATP + CoA + Octadecenoate (n-C18:1) -> AMP + Octadecenoyl-CoA (n-C18:1CoA) + Diphosphate  (cytosol)
   Genes: WP_090454593.1 or WP_090454886.1 or WP_090457269.1 or WP_090457395.1 or WP_090457397.1

5. Fatty-acid--CoA ligase
   ATP + CoA + Vaccenic acid -> AMP + Diphosphate + Vaccenyl coenzyme A  (cytosol)
   Genes: WP_090457269.1 or WP_090457395.1 or WP_090457397.1

6. Linoleic acid:CoA ligase (AMP-forming), EC 6.2.1.3
   ATP + CoA + Linoleic acid (all cis C18:2) n-6 -> AMP + Linoleic coenzyme A + Diphosphate  (cytosol)
   Genes: WP_090457269.1 or WP_090457395.1 or WP_090457397.1

7. Fatty-acid--CoA ligase (octanoate), EC 6.2.1.3
   ATP + CoA + Octanoate (n-C8:0) -> AMP + Octanoyl-CoA (n-C8:0CoA) + Diphosphate  (cytosol)
   Genes: WP_090457395.1 or WP_090457397.1

Subsystem: Fatty acid activation